Metabolic pathways - Desulfovibrio subterraneus (part 5 of 6)
KEGG pathway dsb01100
Organism: Desulfovibrio subterraneus (Prokaryotes > Bacteria > Thermodesulfobacteriota > Desulfovibrio)
The steps and any description are KEGG's general ones. This genome's genes are matched to them by orthology.

Further reactions:
(8S)-3',8-Cyclo-7,8-dihydroguanosine 5'-triphosphate <=> Precursor Z. (8S)-3',8-Cyclo-7,8-dihydroguanosine 5'-triphosphate + H2O <=> Precursor Z + Diphosphate (R11372, EC 4.6.1.17). Catalysed by cyclic pyranopterin monophosphate synthase: moaC (LN040_12150).
Adenylated molybdopterin <=> Molybdoenzyme molybdenum cofactor. Adenylated molybdopterin + Molybdate <=> Molybdoenzyme molybdenum cofactor + AMP + H2O (R09735, EC 2.10.1.1). Catalysed by molybdopterin molybdotransferase: LN040_07705, LN040_14090.
L-Serine <=> Pyruvate. L-Serine <=> Pyruvate + Ammonia (R00220, EC 4.3.1.17). Catalysed by L-serine dehydratase: LN040_00565, LN040_00570, LN040_13225.
8-Amino-7-(carboxyamino)nonanoate <=> Dethiobiotin. 8-Amino-7-(carboxyamino)nonanoate + ATP <=> Dethiobiotin + ADP + Orthophosphate (R12934, EC 6.3.3.3). Catalysed by dethiobiotin synthetase: bioD.
1D-myo-Inositol 3-phosphate <=> myo-Inositol. 1D-myo-Inositol 3-phosphate + H2O <=> myo-Inositol + Orthophosphate (R01187, EC 3.1.3.25). Catalysed by myo-inositol-1(or 4)-monophosphatase: LN040_02695.
5-Hydroxy-L-tryptophan <=> Serotonin. 5-Hydroxy-L-tryptophan <=> Serotonin + CO2 (R02701, EC 4.1.1.28). Catalysed by aromatic-L-amino-acid/L-tryptophan decarboxylase: LN040_05855.
3,4-Dihydroxy-L-phenylalanine <=> Dopamine. 3,4-Dihydroxy-L-phenylalanine <=> Dopamine + CO2 (R02080, EC 4.1.1.28). Catalysed by aromatic-L-amino-acid/L-tryptophan decarboxylase: LN040_05855.
(S)-Malate <=> Pyruvate + CO2. (S)-Malate + NADP+ <=> Pyruvate + CO2 + NADPH + H+ (R00216, EC 1.1.1.40). Catalysed by malate dehydrogenase (oxaloacetate-decarboxylating)(NADP+): LN040_12005.
1-Acyl-sn-glycerol 3-phosphate <=> Phosphatidate. Phosphatidate + CoA <=> 1-Acyl-sn-glycerol 3-phosphate + Acyl-CoA (R02241, EC 2.3.1.51). Catalysed by 1-acyl-sn-glycerol-3-phosphate acyltransferase: LN040_02755, LN040_15970.
(S)-1-Pyrroline-5-carboxylate <=> L-Proline. L-Proline + NAD+ <=> (S)-1-Pyrroline-5-carboxylate + NADH + H+ (R01248, EC 1.5.1.2). Catalysed by pyrroline-5-carboxylate reductase: proC.
UDP-N-acetyl-D-galactosamine <=> UDP-N-acetyl-D-galactosaminuronic acid. UDP-N-acetyl-D-galactosamine + 2 NAD+ + H2O <=> UDP-N-acetyl-D-galactosaminuronic acid + 2 NADH + 2 H+ (R06894, EC 1.1.1.-). Catalysed by UDP-N-acetyl-D-glucosamine/UDP-N-acetyl-D-galactosamine dehydrogenase: LN040_11880.
Prephenate <=> Phenylpyruvate. Prephenate <=> Phenylpyruvate + H2O + CO2 (R01373, EC 4.2.1.51). Catalysed by chorismate mutase / prephenate dehydratase: pheA.
Phenylpyruvate <=> L-Phenylalanine. L-Phenylalanine + 2-Oxoglutarate <=> Phenylpyruvate + L-Glutamate (R00694, EC 2.6.1.1, 2.6.1.9). Catalysed by aspartate aminotransferase: LN040_08850; histidinol-phosphate aminotransferase: hisC; aspartate aminotransferase: LN040_15520.
L-Ornithine <=> D-Ornithine (R00672, EC 5.1.1.10). Catalysed by amino-acid racemase: LN040_01390.
L-Arogenate <=> L-Phenylalanine. L-Arogenate <=> L-Phenylalanine + H2O + CO2 (R00691, EC 4.2.1.51). Catalysed by chorismate mutase / prephenate dehydratase: pheA.
L-Histidine <=> D-Histidine (R12313, EC 5.1.1.24). Catalysed by histidine racemase: LN040_15640.
UDP-glucuronate <=> UDP-D-xylose. UDP-glucuronate <=> UDP-D-xylose + CO2 (R01384, EC 4.1.1.35). Catalysed by UDP-glucuronate decarboxylase: LN040_14065.
UDP-glucose <=> UDP-6-sulfoquinovose. UDP-glucose + Sulfite <=> UDP-6-sulfoquinovose + H2O (R05775, EC 3.13.1.1). Catalysed by UDP-sulfoquinovose synthase: LN040_11090.
gamma-L-Glutamyl-L-cysteine <=> Glutathione. ATP + gamma-L-Glutamyl-L-cysteine + Glycine <=> ADP + Orthophosphate + Glutathione (R00497, EC 6.3.2.3). Catalysed by glutathione synthase: LN040_08205.
Nitrite <=> Ammonia. Ammonia + 2 H2O + 6 Ferricytochrome c <=> Nitrite + 6 Ferrocytochrome c + 6 H+ (R05712, EC 1.7.2.2). Catalysed by nitrite reductase (cytochrome c-552): LN040_02765, LN040_09785; cytochrome c nitrite reductase small subunit: LN040_02770, LN040_09780.
Hexadecanoic acid <=> Palmitoyl-CoA. ATP + Hexadecanoic acid + CoA <=> AMP + Palmitoyl-CoA + Diphosphate (R01280, EC 6.2.1.3). Catalysed by long-chain-fatty-acid---CoA ligase: LN040_02080, LN040_13845.
Ubiquinone + NADH + H+ => Ubiquinol + NAD+. Ubiquinone + NADH + H+ + 4 H+ <=> Ubiquinol + NAD+ + 4 H+ (R11945, EC 7.1.1.2). Catalysed by NADH-quinone oxidoreductase subunit E: LN040_16555; NADH-quinone oxidoreductase subunit F: nuoF (LN040_16560).
D-Ribose 5-phosphate <=> 5-Phospho-alpha-D-ribose 1-diphosphate. ATP + D-Ribose 5-phosphate <=> AMP + 5-Phospho-alpha-D-ribose 1-diphosphate (R01049, EC 2.7.6.1). Catalysed by ribose-phosphate pyrophosphokinase: LN040_03665.
(Glc)3 (GlcNAc)2 (Man)9 (PP-Dol)1 + Protein asparagine <=> Dolichyl diphosphate + (Glc)3 (GlcNAc)2 (Man)9 (Asn)1. Protein asparagine + G00008 <=> Dolichyl diphosphate + G00009 (R05976, EC 2.4.99.18). Catalysed by dolichyl-diphosphooligosaccharide---protein glycosyltransferase: LN040_00145.
2-Oxoadipate <=> Glutaryl-CoA. 2-Oxoadipate + CoA + NAD+ <=> Glutaryl-CoA + CO2 + NADH + H+ (R01933, EC 1.2.1.-). Catalysed by dihydrolipoyl dehydrogenase: LN040_01915, lpdA.
Malonyl-[acyl-carrier protein] + Hexadecanoyl-[acp] <=> 3-Oxostearoyl-[acp]. Hexadecanoyl-[acp] + Malonyl-[acyl-carrier protein] <=> 3-Oxostearoyl-[acp] + Acyl-carrier protein + CO2 (R07762, EC 2.3.1.179). Catalysed by 3-oxoacyl-[acyl-carrier-protein] synthase II: LN040_10340, fabF.
3-Oxostearoyl-[acp] <=> (3R)-3-Hydroxyoctadecanoyl-[acyl-carrier protein]. 3-Oxostearoyl-[acp] + NADPH + H+ <=> (3R)-3-Hydroxyoctadecanoyl-[acyl-carrier protein] + NADP+ (R07763, EC 1.1.1.100). Catalysed by 3-oxoacyl-[acyl-carrier protein] reductase: LN040_10330, fabG.
(3R)-3-Hydroxyoctadecanoyl-[acyl-carrier protein] <=> (2E)-Octadecenoyl-[acp]. (3R)-3-Hydroxyoctadecanoyl-[acyl-carrier protein] <=> (2E)-Octadecenoyl-[acp] + H2O (R07764, EC 2.3.1.-, 4.2.1.-). Catalysed by 3-hydroxyacyl-[acyl-carrier-protein] dehydratase: fabZ, LN040_10325.
(2E)-Octadecenoyl-[acp] <=> Octadecanoyl-[acyl-carrier protein]. (2E)-Octadecenoyl-[acp] + NADH + H+ <=> Octadecanoyl-[acyl-carrier protein] + NAD+ (R07765, EC 1.3.1.9). Catalysed by enoyl-[acyl-carrier protein] reductase I: LN040_07390.
CoA <=> Acyl-carrier protein. CoA + Apo-[acyl-carrier protein] <=> Adenosine 3',5'-bisphosphate + Acyl-carrier protein (R01625, EC 2.7.8.7, 2.7.8.-). Catalysed by holo-[acyl-carrier protein] synthase: LN040_03070; 4'-phosphopantetheinyl transferase: LN040_11000.
Pantetheine 4'-phosphate <=> Dephospho-CoA. Dephospho-CoA + H2O <=> Pantetheine 4'-phosphate + AMP (R03036, EC 3.6.1.9). Catalysed by nucleoside triphosphate diphosphatase: mazG (LN040_00690).
Propanoyl-CoA <=> Propanoyl phosphate. Propanoyl-CoA + Orthophosphate <=> Propanoyl phosphate + CoA (R00921, EC 2.3.1.8). Catalysed by phosphate acetyltransferase: pta.
Fumarate <=> L-Aspartate. L-Aspartate <=> Fumarate + Ammonia (R00490, EC 4.3.1.1). Catalysed by aspartate ammonia-lyase: LN040_01645, LN040_08650.
L-Glutamate <=> L-Glutamine. L-Glutamine + H2O <=> L-Glutamate + Ammonia (R00256, EC 3.5.1.2, 6.3.5.5). Catalysed by carbamoyl-phosphate synthase large subunit: carB; carbamoyl-phosphate synthase small subunit: carA; phosphoribosylformylglycinamidine synthase subunit PurQ / glutaminase: LN040_02350.
L-Glutamate <=> D-Glutamate (R00260, EC 5.1.1.3). Catalysed by glutamate racemase: murI (LN040_14740).
2-Oxoglutarate <=> L-Glutamate. 2 L-Glutamate + NADP+ <=> L-Glutamine + 2-Oxoglutarate + NADPH + H+ (R00114, EC 1.4.1.13). Catalysed by glutamate synthase (NADPH) small chain: LN040_03460, gltA.
L-Glutamate <=> (S)-1-Pyrroline-5-carboxylate. (S)-1-Pyrroline-5-carboxylate + NAD+ + 2 H2O <=> L-Glutamate + NADH + H+ (R00707, EC 1.2.1.88). Catalysed by RHH-type transcriptional regulator, proline utilization regulon repressor / proline dehydrogenase / delta 1-pyrroline-5-carboxylate dehydrogenase: LN040_10375.
(4R)-4-Hydroxy-2-oxoglutarate <=> L-erythro-4-Hydroxyglutamate. L-erythro-4-Hydroxyglutamate + 2-Oxoglutarate <=> (4R)-4-Hydroxy-2-oxoglutarate + L-Glutamate (R05052, EC 2.6.1.1). Catalysed by aspartate aminotransferase: LN040_08850; aspartate aminotransferase: LN040_15520.
L-erythro-4-Hydroxyglutamate <=> L-1-Pyrroline-3-hydroxy-5-carboxylate. L-1-Pyrroline-3-hydroxy-5-carboxylate + NAD+ + 2 H2O <=> L-erythro-4-Hydroxyglutamate + NADH + H+ (R04444, EC 1.2.1.88). Catalysed by RHH-type transcriptional regulator, proline utilization regulon repressor / proline dehydrogenase / delta 1-pyrroline-5-carboxylate dehydrogenase: LN040_10375.
L-erythro-4-Hydroxyglutamate <=> L-1-Pyrroline-3-hydroxy-5-carboxylate. L-1-Pyrroline-3-hydroxy-5-carboxylate + NADP+ + 2 H2O <=> L-erythro-4-Hydroxyglutamate + NADPH + H+ (R04445, EC 1.2.1.88). Catalysed by RHH-type transcriptional regulator, proline utilization regulon repressor / proline dehydrogenase / delta 1-pyrroline-5-carboxylate dehydrogenase: LN040_10375.
L-erythro-4-Hydroxyglutamate <=> L-4-Hydroxyglutamate semialdehyde. L-erythro-4-Hydroxyglutamate + NADH + H+ <=> L-4-Hydroxyglutamate semialdehyde + NAD+ + H2O (R05051, EC 1.2.1.88). Catalysed by RHH-type transcriptional regulator, proline utilization regulon repressor / proline dehydrogenase / delta 1-pyrroline-5-carboxylate dehydrogenase: LN040_10375.
(4R)-4-Hydroxy-2-oxoglutarate <=> L-erythro-4-Hydroxyglutamate. D-Aspartate + (4R)-4-Hydroxy-2-oxoglutarate <=> Oxaloacetate + L-erythro-4-Hydroxyglutamate (R05053, EC 2.6.1.21). Catalysed by D-alanine transaminase: LN040_07260.
Glyoxylate <=> Glycolate. Glycolate + Acceptor <=> Glyoxylate + Reduced acceptor (R00476, EC 1.1.99.14). Catalysed by glycolate dehydrogenase FAD-linked subunit: LN040_09380, LN040_15450; glycolate dehydrogenase iron-sulfur subunit: LN040_09385.
Glycine <=> L-Threonine. L-Threonine <=> Glycine + Acetaldehyde (R00751, EC 4.1.2.48). Catalysed by threonine aldolase: LN040_01605.
Ammonia <=> Hydroxylamine. Ammonia + NAD+ + H2O <=> Hydroxylamine + NADH + H+ (R00143, EC 1.7.99.1). Catalysed by hydroxylamine reductase: hcp (LN040_06220), hcp (LN040_09770).
Acetate <=> Acetyl-CoA. ATP + Acetate + CoA <=> ADP + Acetyl-CoA + Orthophosphate (R00229, EC 6.2.1.13). Catalysed by acetate---CoA ligase (ADP-forming): LN040_01995.
Acetate <=> Acetyl adenylate. ATP + Acetate <=> Diphosphate + Acetyl adenylate (R00316, EC 6.2.1.1). Catalysed by acetyl-CoA synthetase: LN040_00015, acs.
Acetyl adenylate <=> Acetyl-CoA. Acetyl adenylate + CoA <=> AMP + Acetyl-CoA (R00236, EC 6.2.1.1). Catalysed by acetyl-CoA synthetase: LN040_00015, acs.
Pyruvate <=> (R)-Lactate. (R)-Lactate + 2 Ferricytochrome c <=> Pyruvate + 2 Ferrocytochrome c + 2 H+ (R00197, EC 1.1.2.4). Catalysed by D-lactate dehydrogenase (cytochrome): LN040_06925.
Acetyl phosphate <=> Acetate. Acetyl phosphate + H2O <=> Acetate + Orthophosphate (R00317, EC 3.6.1.7). Catalysed by acylphosphatase: LN040_17580.
Pyruvate <=> (R)-Lactate. (R)-Lactate + Acceptor <=> Pyruvate + Reduced acceptor (R00297, EC 1.1.99.6). Catalysed by D-lactate dehydrogenase: LN040_11800.
Pyruvate <=> L-Cysteine. L-Cysteine + H2O <=> Hydrogen sulfide + Pyruvate + Ammonia (R00782, EC 4.4.1.13). Catalysed by cysteine-S-conjugate beta-lyase: LN040_11700.
L-Cystine <=> Thiocysteine. L-Cystine + H2O <=> Pyruvate + Ammonia + Thiocysteine (R02408, EC 4.4.1.13). Catalysed by cysteine-S-conjugate beta-lyase: LN040_11700.
L-Cysteate <=> 3-Sulfopyruvate. L-Cysteate + 2-Oxoglutarate <=> 3-Sulfopyruvate + L-Glutamate (R02433, EC 2.6.1.1). Catalysed by aspartate aminotransferase: LN040_08850; aspartate aminotransferase: LN040_15520.
Pyruvate <=> D-Alanine. D-Alanine + 2-Oxoglutarate <=> Pyruvate + D-Glutamate (R01148, EC 2.6.1.21). Catalysed by D-alanine transaminase: LN040_07260.
D-Alanine <=> D-Alanyl-D-alanine. ATP + 2 D-Alanine <=> ADP + Orthophosphate + D-Alanyl-D-alanine (R01150, EC 6.3.2.4). Catalysed by D-alanine-D-alanine ligase: LN040_08045, LN040_08050, LN040_13390.
Pyruvate <=> D-Alanine. D-Amino acid + Pyruvate <=> 2-Oxo acid + D-Alanine (R01344, EC 2.6.1.21). Catalysed by D-alanine transaminase: LN040_07260.
L-Cysteine <=> D-Cysteine (R00903, EC 5.1.1.10). Catalysed by amino-acid racemase: LN040_01390.
3-Sulfinylpyruvate <=> 3-Sulfino-L-alanine. 3-Sulfino-L-alanine + 2-Oxoglutarate <=> 3-Sulfinylpyruvate + L-Glutamate (R02619, EC 2.6.1.1). Catalysed by aspartate aminotransferase: LN040_08850; aspartate aminotransferase: LN040_15520.
L-Cysteine + [Enzyme]-cysteine <=> [Enzyme]-S-sulfanylcysteine. [Enzyme]-cysteine + L-Cysteine <=> [Enzyme]-S-sulfanylcysteine + L-Alanine (R07460, EC 2.8.1.7). Catalysed by cysteine desulfurase: nifS (LN040_07605).
Sulfoacetaldehyde <=> Acetyl phosphate. Sulfoacetaldehyde + Orthophosphate <=> Acetyl phosphate + Sulfite (R05651, EC 2.3.3.15). Catalysed by sulfoacetaldehyde acetyltransferase: xsc (LN040_04915).
Mercaptopyruvate <=> L-Cysteine. L-Cysteine + 2-Oxoglutarate <=> Mercaptopyruvate + Glutamate (R00896, EC 2.6.1.1). Catalysed by aspartate aminotransferase: LN040_08850; aspartate aminotransferase: LN040_15520.
Methylglyoxal <=> Hydroxyacetone. Methylglyoxal + NADPH + H+ <=> Hydroxyacetone + NADP+ (R02528, EC 1.1.1.-). Catalysed by NADP-dependent alcohol dehydrogenase: LN040_08820, LN040_09165.
Phosphoenolpyruvate <=> Pyruvate. Nucleoside triphosphate + Pyruvate <=> NDP + Phosphoenolpyruvate (R02320, EC 2.7.1.40). Catalysed by pyruvate kinase: pyk.
Oxaloacetate <=> L-Aspartate. L-Aspartate + H2O + Oxygen <=> Oxaloacetate + Ammonia + Hydrogen peroxide (R00357, EC 1.4.3.16). Catalysed by L-aspartate oxidase: nadB.
Glyoxylate <=> Glycolate. Glycolate + NAD+ <=> Glyoxylate + NADH + H+ (R00717, EC 1.1.1.29). Catalysed by glycerate dehydrogenase: LN040_04350.
2-Oxoglutarate <=> Succinyl-CoA. 2-Oxoglutarate + CoA + NAD+ <=> Succinyl-CoA + CO2 + NADH + H+ (R08549, EC 1.2.1.105). Catalysed by dihydrolipoyl dehydrogenase: LN040_01915, lpdA.
D-Glutamate <=> D-Glutamine. D-Glutamine + H2O <=> D-Glutamate + Ammonia (R01579, EC 3.5.1.2). Catalysed by phosphoribosylformylglycinamidine synthase subunit PurQ / glutaminase: LN040_02350.
L-Glutamine <=> D-Glutamine (R00579, EC 5.1.1.10). Catalysed by amino-acid racemase: LN040_01390.
5'-Methylthioadenosine <=> 5'-S-Methyl-5'-thioinosine. 5'-Methylthioadenosine + H2O <=> 5'-S-Methyl-5'-thioinosine + Ammonia (R09660, EC 3.5.4.31). Catalysed by 5-methylthioadenosine/S-adenosylhomocysteine deaminase: LN040_02170.
Succinate semialdehyde <=> 2,4-Dihydroxyhept-2-enedioate. Succinate semialdehyde + Pyruvate <=> 2,4-Dihydroxyhept-2-enedioate (R01647, EC 4.1.2.52). Catalysed by 4-hydroxy-2-oxoheptanedioate aldolase: LN040_10265.
D-Phenylalanine <=> Phenylpyruvate. D-Phenylalanine + 2-Oxoglutarate <=> Phenylpyruvate + D-Glutamate (R01582, EC 2.6.1.21). Catalysed by D-alanine transaminase: LN040_07260.
L-Phenylalanine <=> 2-Phenylacetamide. L-Phenylalanine + Oxygen <=> 2-Phenylacetamide + CO2 (R00698, EC 1.11.1.21). Catalysed by catalase-peroxidase: katG (LN040_10715).
L-Phenylalanine <=> Phenethylamine. L-Phenylalanine <=> Phenethylamine + CO2 (R00699, EC 4.1.1.28). Catalysed by aromatic-L-amino-acid/L-tryptophan decarboxylase: LN040_05855.
4-Coumaryl alcohol <=> p-Hydroxyphenyl lignin (R04007, EC 1.11.1.21). Catalysed by catalase-peroxidase: katG.
Coniferyl alcohol <=> Guaiacyl lignin (R02596, EC 1.11.1.21). Catalysed by catalase-peroxidase: katG.
Sinapyl alcohol <=> Syringyl lignin (R03919, EC 1.11.1.21). Catalysed by catalase-peroxidase: katG.
Itaconate <=> Itaconyl-CoA. ATP + Itaconate + CoA <=> ADP + Orthophosphate + Itaconyl-CoA (R02404, EC 6.2.1.5). Catalysed by succinyl-CoA synthetase alpha subunit: sucD.
6-Deoxy-5-ketofructose 1-phosphate <=> 2-Amino-3,7-dideoxy-D-threo-hept-6-ulosonic acid. L-Aspartate 4-semialdehyde + 6-Deoxy-5-ketofructose 1-phosphate <=> 2-Amino-3,7-dideoxy-D-threo-hept-6-ulosonic acid + Hydroxypyruvaldehyde phosphate (R08568, EC 2.2.1.10). Catalysed by fructose-bisphosphate aldolase / 2-amino-3,7-dideoxy-D-threo-hept-6-ulosonate synthase: LN040_08755, LN040_08760.
2-Amino-3,7-dideoxy-D-threo-hept-6-ulosonic acid <=> 3-Dehydroquinate. 2-Amino-3,7-dideoxy-D-threo-hept-6-ulosonic acid + H2O + NAD+ <=> 3-Dehydroquinate + Ammonia + NADH + H+ (R08569, EC 1.4.1.24). Catalysed by 3-dehydroquinate synthase II: LN040_08750.
GTP <=> GMP. GTP + H2O <=> GMP + Diphosphate (R00426, EC 3.6.1.9). Catalysed by nucleoside triphosphate diphosphatase: mazG.
GTP <=> Guanosine 3'-diphosphate 5'-triphosphate. ATP + GTP <=> AMP + Guanosine 3'-diphosphate 5'-triphosphate (R00429, EC 2.7.6.5). Catalysed by GTP diphosphokinase / guanosine-3',5'-bis(diphosphate) 3'-diphosphatase: LN040_03435.
Guanosine 3',5'-bis(diphosphate) <=> GDP. Guanosine 3',5'-bis(diphosphate) + H2O <=> GDP + Diphosphate (R00336, EC 3.1.7.2). Catalysed by GTP diphosphokinase / guanosine-3',5'-bis(diphosphate) 3'-diphosphatase: LN040_03435.
GDP <=> GTP. GTP + Pyruvate <=> GDP + Phosphoenolpyruvate (R00430, EC 2.7.1.40). Catalysed by pyruvate kinase: pyk.
GTP <=> 3',5'-Cyclic GMP. GTP <=> 3',5'-Cyclic GMP + Diphosphate (R00434, EC 4.6.1.1). Catalysed by adenylate cyclase: LN040_02575; adenylate cyclase, class 1: LN040_00355; adenylate cyclase, class 2: LN040_03535.
Guanine <=> GMP. GMP + Diphosphate <=> Guanine + 5-Phospho-alpha-D-ribose 1-diphosphate (R01229, EC 2.4.2.22, 2.4.2.8). Catalysed by hypoxanthine phosphoribosyltransferase: hpt (LN040_03595); xanthine phosphoribosyltransferase: gpt (LN040_00870).
Xanthine <=> Xanthosine 5'-phosphate. Xanthosine 5'-phosphate + Diphosphate <=> Xanthine + 5-Phospho-alpha-D-ribose 1-diphosphate (R02142, EC 2.4.2.22, 2.4.2.8). Catalysed by hypoxanthine phosphoribosyltransferase: hpt; xanthine phosphoribosyltransferase: gpt.
Xanthosine 5'-phosphate <=> Xanthosine. Xanthosine 5'-phosphate + H2O <=> Xanthosine + Orthophosphate (R02719, EC 3.1.3.5). Catalysed by 5'/3'-nucleotidase: surE.
Xanthosine <=> Xanthine. Xanthosine + Orthophosphate <=> Xanthine + alpha-D-Ribose 1-phosphate (R02297, EC 2.4.2.1). Catalysed by purine-nucleoside phosphorylase: LN040_00430; purine/pyrimidine-nucleoside phosphorylase: LN040_15205.
dGTP <=> dGMP. dGTP + H2O <=> dGMP + Diphosphate (R01855, EC 3.6.1.-). Catalysed by XTP/dITP diphosphohydrolase: rdgB (LN040_06255).
dGTP <=> Deoxyguanosine. dGTP + H2O <=> Deoxyguanosine + Triphosphate (R01856, EC 3.1.5.1). Catalysed by dGTPase: LN040_08885.
Deoxyguanosine <=> dGMP. dGMP + H2O <=> Deoxyguanosine + Orthophosphate (R01968, EC 3.1.3.5). Catalysed by 5'/3'-nucleotidase: surE.
Deoxyguanosine <=> Guanine. Deoxyguanosine + Orthophosphate <=> Guanine + 2-Deoxy-D-ribose 1-phosphate (R01969, EC 2.4.2.1). Catalysed by purine-nucleoside phosphorylase: LN040_00430.
GTP <=> dGTP. GTP + Formate <=> dGTP + CO2 + H2O (R11633, EC 1.1.98.6). Catalysed by ribonucleoside-triphosphate reductase (formate): LN040_12725, LN040_14720.
Folinic acid <=> 5,10-Methenyltetrahydrofolate. ATP + Folinic acid + H+ <=> ADP + Orthophosphate + 5,10-Methenyltetrahydrofolate (R02301, EC 6.3.3.2). Catalysed by 5-formyltetrahydrofolate cyclo-ligase: LN040_12260.
Tetrahydrofolate <=> 10-Formyltetrahydrofolate. L-Methionyl-tRNA + 10-Formyltetrahydrofolate <=> Tetrahydrofolate + N-Formylmethionyl-tRNA (R03940, EC 2.1.2.9). Catalysed by methionyl-tRNA formyltransferase: fmt (LN040_11530).
Tetrahydrofolate <=> 5,10-Methenyltetrahydrofolate. 5'-Phosphoribosylglycinamide + 5,10-Methenyltetrahydrofolate + H2O <=> 5'-Phosphoribosyl-N-formylglycinamide + Tetrahydrofolate (R04326, EC 2.1.2.2). Catalysed by phosphoribosylglycinamide formyltransferase 1: purN.
L-Methionine <=> Methanethiol. O-Acetyl-L-homoserine + Methanethiol <=> L-Methionine + Acetate (R00651, EC 2.5.1.49). Catalysed by O-acetylhomoserine (thiol)-lyase: LN040_15540.
Hydrogen sulfide <=> Thiosulfate. Thiosulfate + Menaquinol <=> Sulfite + Hydrogen sulfide + Menaquinone (R10149, EC 1.8.5.5). Catalysed by thiosulfate reductase / polysulfide reductase chain A: LN040_01670, LN040_01690.
Adenylyl sulfate <=> P1,P4-Bis(5'-adenosyl)tetraphosphate. Adenylyl sulfate + ATP <=> Sulfate + P1,P4-Bis(5'-adenosyl)tetraphosphate (R01618, EC 2.7.7.53). Catalysed by ATP adenylyltransferase: LN040_02625.
AMP <=> Adenosine. ATP + Adenosine <=> ADP + AMP (R00185, EC 2.7.1.20). Catalysed by adenosine kinase: LN040_05025.
Adenosine <=> Adenine. Adenosine + Orthophosphate <=> Adenine + alpha-D-Ribose 1-phosphate (R01561, EC 2.4.2.1). Catalysed by purine-nucleoside phosphorylase: LN040_00430; purine-nucleoside/S-methyl-5'-thioadenosine phosphorylase / adenosine deaminase: LN040_12255; purine/pyrimidine-nucleoside phosphorylase: LN040_15205.
AMP <=> Adenine. AMP + Diphosphate <=> Adenine + 5-Phospho-alpha-D-ribose 1-diphosphate (R00190, EC 2.4.2.7). Catalysed by adenine phosphoribosyltransferase: LN040_09015.
P1,P4-Bis(5'-adenosyl)tetraphosphate <=> ADP. ADP + ATP <=> Orthophosphate + P1,P4-Bis(5'-adenosyl)tetraphosphate (R00126, EC 2.7.7.53). Catalysed by ATP adenylyltransferase: LN040_02625.
ATP <=> AMP. ATP + H2O <=> AMP + Diphosphate (R00087, EC 3.6.1.9). Catalysed by nucleoside triphosphate diphosphatase: mazG.
ATP <=> 3',5'-Cyclic AMP. ATP <=> 3',5'-Cyclic AMP + Diphosphate (R00089, EC 4.6.1.1). Catalysed by adenylate cyclase: LN040_02575; adenylate cyclase, class 1: LN040_00355; adenylate cyclase, class 2: LN040_03535.
dATP <=> dADP. dATP + Pyruvate <=> dADP + Phosphoenolpyruvate (R01138, EC 2.7.1.40). Catalysed by pyruvate kinase: pyk.
dADP <=> dAMP. ATP + dAMP <=> ADP + dADP (R01547, EC 2.7.4.3). Catalysed by adenylate kinase: LN040_02965.
dAMP <=> Deoxyadenosine. dAMP + H2O <=> Deoxyadenosine + Orthophosphate (R02088, EC 3.1.3.5). Catalysed by 5'/3'-nucleotidase: surE.
Deoxyadenosine <=> Deoxyinosine. Deoxyadenosine + H2O <=> Deoxyinosine + Ammonia (R02556, EC 3.5.4.4). Catalysed by adenosine deaminase: LN040_05065.
Deoxyadenosine <=> Adenine. Deoxyadenosine + Orthophosphate <=> Adenine + 2-Deoxy-D-ribose 1-phosphate (R02557, EC 2.4.2.1). Catalysed by purine-nucleoside phosphorylase: LN040_00430.
ATP <=> dATP. ATP + Formate <=> dATP + CO2 + H2O (R11634, EC 1.1.98.6). Catalysed by ribonucleoside-triphosphate reductase (formate): LN040_12725, LN040_14720.
Cob(I)yrinate a,c diamide <=> Adenosyl cobyrinate a,c diamide. Cob(I)yrinate a,c diamide + ATP <=> Adenosyl cobyrinate a,c diamide + Triphosphate (R05220, EC 2.5.1.17). Catalysed by cob(I)alamin adenosyltransferase: LN040_01830.
1-(5'-Phosphoribosyl)-5-amino-4-imidazolecarboxamide <=> 5-Amino-4-imidazolecarboxyamide. 1-(5'-Phosphoribosyl)-5-amino-4-imidazolecarboxamide + Diphosphate <=> 5-Amino-4-imidazolecarboxyamide + 5-Phospho-alpha-D-ribose 1-diphosphate (R04378, EC 2.4.2.7). Catalysed by adenine phosphoribosyltransferase: LN040_09015.
Hypoxanthine <=> Adenine. Adenine + H2O <=> Hypoxanthine + Ammonia (R01244, EC 3.5.4.2). Catalysed by adenine deaminase: ade (LN040_09035).
Hypoxanthine <=> Deoxyinosine. Deoxyinosine + Orthophosphate <=> Hypoxanthine + 2-Deoxy-D-ribose 1-phosphate (R02748, EC 2.4.2.1). Catalysed by purine-nucleoside phosphorylase: LN040_00430.
IMP <=> Hypoxanthine. IMP + Diphosphate <=> Hypoxanthine + 5-Phospho-alpha-D-ribose 1-diphosphate (R01132, EC 2.4.2.8). Catalysed by hypoxanthine phosphoribosyltransferase: hpt.
Dimethylallyl diphosphate <=> tRNA containing 6-isopentenyladenosine. Dimethylallyl diphosphate + tRNA adenine <=> Diphosphate + tRNA containing 6-isopentenyladenosine (R01122, EC 2.5.1.75). Catalysed by tRNA dimethylallyltransferase: miaA (LN040_04145).
D-Fructose 1-phosphate <=> Glycerone phosphate. D-Fructose 1-phosphate <=> Glycerone phosphate + D-Glyceraldehyde (R02568, EC 4.1.2.13). Catalysed by fructose-bisphosphate aldolase, class II: fba; fructose-bisphosphate aldolase, class I: LN040_08810, LN040_12865; fructose-bisphosphate aldolase / 2-amino-3,7-dideoxy-D-threo-hept-6-ulosonate synthase: LN040_08755, LN040_08760.
D-Mannose <=> D-Mannose 6-phosphate. Protein N(pi)-phospho-L-histidine + D-Mannose <=> Protein histidine + D-Mannose 6-phosphate (R02630, EC 2.7.1.191). Catalysed by mannose PTS system EIIA component: LN040_02405; mannose PTS system EIIC component: LN040_02415; mannose PTS system EIID component: LN040_15470.
beta-D-Glucose <=> beta-D-Glucose 6-phosphate. ATP + beta-D-Glucose <=> ADP + beta-D-Glucose 6-phosphate (R01600, EC 2.7.1.2). Catalysed by glucokinase: LN040_00915.
CTP <=> CMP. CTP + H2O <=> CMP + Diphosphate (R00515, EC 3.6.1.9, 3.6.1.-). Catalysed by nucleoside triphosphate diphosphatase: mazG; nucleoside triphosphate pyrophosphatase: LN040_08440.
CMP <=> Cytidine. CMP + H2O <=> Cytidine + Orthophosphate (R00511, EC 3.1.3.5). Catalysed by 5'/3'-nucleotidase: surE.
Cytidine <=> Cytosine. Cytidine + Orthophosphate <=> Cytosine + alpha-D-Ribose 1-phosphate (R02296, EC 2.4.2.2). Catalysed by purine/pyrimidine-nucleoside phosphorylase: LN040_15205.
CDP <=> CMP. ATP + CMP <=> ADP + CDP (R00512, EC 2.7.4.25). Catalysed by CMP/dCMP kinase: cmk (LN040_16985).
dUDP <=> dUMP. ATP + dUMP <=> ADP + dUDP (R02098, EC 2.7.4.9). Catalysed by dTMP kinase: tmk.
dUMP <=> dCMP. dCMP + H2O <=> dUMP + Ammonia (R01663, EC 3.5.4.12). Catalysed by dCMP deaminase: LN040_17635.
dUTP <=> UTP. UTP + Formate <=> dUTP + CO2 + H2O (R11635, EC 1.1.98.6). Catalysed by ribonucleoside-triphosphate reductase (formate): LN040_12725, LN040_14720.
CTP <=> dCTP. CTP + Formate <=> dCTP + CO2 + H2O (R11636, EC 1.1.98.6). Catalysed by ribonucleoside-triphosphate reductase (formate): LN040_12725, LN040_14720.
L-Lysine <=> (3S)-3,6-Diaminohexanoate (R00461, EC 5.4.3.2). Catalysed by lysine 2,3-aminomutase: LN040_08055, ablA (LN040_09975).
D-Lysine <=> 6-Amino-2-oxohexanoate. D-Lysine + 2-Oxo acid <=> 6-Amino-2-oxohexanoate + D-Amino acid (R02851, EC 2.6.1.21). Catalysed by D-alanine transaminase: LN040_07260.
L-Serine <=> D-Serine (R00589, EC 5.1.1.10). Catalysed by amino-acid racemase: LN040_01390.
D-Serine <=> Pyruvate. D-Serine <=> Pyruvate + Ammonia (R00221, EC 4.3.1.18). Catalysed by D-serine dehydratase: dsdA (LN040_12905).
L-Serine <=> Dehydroalanine. L-Serine <=> Dehydroalanine + H2O (R00590, EC 4.3.1.17). Catalysed by L-serine dehydratase: LN040_00565, LN040_00570, LN040_13225.
L-Serine <=> 5,10-Methylenetetrahydromethanopterin. L-Serine + 5,6,7,8-Tetrahydromethanopterin <=> 5,10-Methylenetetrahydromethanopterin + Glycine + H2O (R09099, EC 2.1.2.1). Catalysed by glycine hydroxymethyltransferase: LN040_17640.
Chitobiose <=> N-Acetyl-D-glucosamine. Chitobiose + H2O <=> 2 N-Acetyl-D-glucosamine (R00022, EC 3.2.1.52). Catalysed by beta-N-acetylhexosaminidase: LN040_01440.
Heme <=> Heme O. Heme + H2O + trans,trans-Farnesyl diphosphate <=> Heme O + Diphosphate (R07411, EC 2.5.1.141). Catalysed by heme o synthase: LN040_02270.
Hydroxyproline <=> L-1-Pyrroline-3-hydroxy-5-carboxylate. Hydroxyproline + NAD+ <=> L-1-Pyrroline-3-hydroxy-5-carboxylate + NADH + H+ (R03291, EC 1.5.1.2). Catalysed by pyrroline-5-carboxylate reductase: proC.
Hydroxyproline <=> L-1-Pyrroline-3-hydroxy-5-carboxylate. Hydroxyproline + NADP+ <=> L-1-Pyrroline-3-hydroxy-5-carboxylate + NADPH + H+ (R03293, EC 1.5.1.2). Catalysed by pyrroline-5-carboxylate reductase: proC.
Hydroxyproline <=> (S)-1-Pyrroline-5-carboxylate. Hydroxyproline <=> (S)-1-Pyrroline-5-carboxylate + H2O (R11819, EC 4.2.1.172). Catalysed by trans-4-hydroxy-L-proline dehydratase: LN040_10005.
alpha-D-Ribose 1-phosphate <=> D-Ribose 5-phosphate (R01057, EC 5.4.2.2). Catalysed by phosphoglucomutase: pgm; phosphomannomutase / phosphoglucomutase: LN040_14625.
UMP <=> UTP. UTP + H2O <=> UMP + Diphosphate (R00662, EC 3.6.1.9, 3.6.1.-). Catalysed by nucleoside triphosphate diphosphatase: mazG; nucleoside triphosphate pyrophosphatase: LN040_08440.
UMP <=> Uridine. UMP + H2O <=> Uridine + Orthophosphate (R00963, EC 3.1.3.5). Catalysed by 5'/3'-nucleotidase: surE.
UMP <=> Uracil. UMP + Diphosphate <=> Uracil + 5-Phospho-alpha-D-ribose 1-diphosphate (R00966, EC 2.4.2.9). Catalysed by uracil phosphoribosyltransferase: upp (LN040_16975); pyrimidine operon attenuation protein / uracil phosphoribosyltransferase: pyrR (LN040_03215).
Thiamin diphosphate <=> Thiamin monophosphate. Thiamin diphosphate + H2O <=> Thiamin monophosphate + Orthophosphate (R00615, EC 3.6.1.-). Catalysed by ribosome biogenesis GTPase / thiamine phosphate phosphatase: rsgA.
Thiamin diphosphate <=> Thiamin triphosphate. Thiamin diphosphate + ADP <=> Thiamin triphosphate + AMP (R11319, EC 2.7.4.3). Catalysed by adenylate kinase: LN040_02965.
Inositol 1-phosphate <=> myo-Inositol. Inositol 1-phosphate + H2O <=> myo-Inositol + Orthophosphate (R01185, EC 3.1.3.25). Catalysed by myo-inositol-1(or 4)-monophosphatase: LN040_02695.
2-Polyprenyl-6-methoxy-1,4-benzoquinone <=> 2-Polyprenyl-3-methyl-6-methoxy-1,4-benzoquinone. 2-Polyprenyl-6-methoxy-1,4-benzoquinone + S-Adenosyl-L-methionine <=> 2-Polyprenyl-3-methyl-6-methoxy-1,4-benzoquinone + S-Adenosyl-L-homocysteine (R08774). Catalysed by demethylmenaquinone methyltransferase / 2-methoxy-6-polyprenyl-1,4-benzoquinol methylase: LN040_11870.
Links Ubiquinol and Ubiquinone. 2 Ubiquinol + Oxygen + 4 H+ <=> 2 Ubiquinone + 2 H2O + 4 H+ (R11325, EC 7.1.1.7). Catalysed by cytochrome bd ubiquinol oxidase subunit I: LN040_12295; cytochrome bd ubiquinol oxidase subunit II: cydB (LN040_12300).
L-Aspartate 4-semialdehyde <=> L-Homocysteine. Hydrogen sulfide + L-Aspartate 4-semialdehyde + 2 Reduced ferredoxin + 2 H+ <=> L-Homocysteine + H2O + 2 Oxidized ferredoxin (R12505, EC 2.8.1.16). Catalysed by L-aspartate semialdehyde sulfurtransferase: LN040_15305; L-aspartate semialdehyde sulfurtransferase ferredoxin: LN040_03755.
meso-2,6-Diaminoheptanedioate <=> UDP-N-acetylmuramoyl-L-alanyl-gamma-D-glutamyl-meso-2,6-diaminopimelate. ATP + UDP-N-acetylmuramoyl-L-alanyl-D-glutamate + meso-2,6-Diaminoheptanedioate <=> ADP + Orthophosphate + UDP-N-acetylmuramoyl-L-alanyl-gamma-D-glutamyl-meso-2,6-diaminopimelate (R02788, EC 6.3.2.13). Catalysed by UDP-N-acetylmuramoyl-L-alanyl-D-glutamate--2,6-diaminopimelate ligase: LN040_15860.
UDP-N-acetylmuramoyl-L-alanyl-gamma-D-glutamyl-meso-2,6-diaminopimelate <=> UDP-N-acetylmuramoyl-L-alanyl-D-glutamyl-6-carboxy-L-lysyl-D-alanyl-D-alanine. ATP + UDP-N-acetylmuramoyl-L-alanyl-gamma-D-glutamyl-meso-2,6-diaminopimelate + D-Alanyl-D-alanine <=> ADP + Orthophosphate + UDP-N-acetylmuramoyl-L-alanyl-D-glutamyl-6-carboxy-L-lysyl-D-alanyl-D-alanine (R04617, EC 6.3.2.10). Catalysed by UDP-N-acetylmuramoyl-tripeptide--D-alanyl-D-alanine ligase: murF (LN040_15865).
